A KEGG organism pathway
Organism: Pseudoxanthomonas suwonensis J1 (Prokaryotes > Bacteria > other Gammaproteobacteria > Pseudoxanthomonas)
Derived from the reference map by orthology, which does not show that the pathway is active here.

Reactions
  sn-Glycerol 3-phosphate => 1-Acyl-sn-glycerol 3-phosphate. sn-Glycerol 3-phosphate + Acyl-CoA <=> 1-Acyl-sn-glycerol 3-phosphate + CoA (R00851, EC 2.3.1.15). Catalysed by glycerol-3-phosphate O-acyltransferase: WQ53_08880.
  1,2-Diacyl-sn-glycerol => Phosphatidate. ATP + 1,2-Diacyl-sn-glycerol <=> ADP + Phosphatidate (R02240, EC 2.7.1.107). Catalysed by diacylglycerol kinase (ATP): WQ53_04395.

Name of this pathway: Glycerolipid metabolism - Pseudoxanthomonas suwonensis J1
KEGG pathway psuw00561
Class: Metabolism > Lipid metabolism
